Purine synthesis in Enterobacter cloacae subsp cloacae 08XA1
Subsystem of AGORA2 Enterobacter cloacae subsp cloacae 08XA1, a genome-scale metabolic model of Enterobacter cloacae subsp cloacae 08XA1, version 2.01. It holds 13 reactions and 15 genes.

- N6-(1,2-Dicarboxyethyl)-AMP <-> AMP + Fumarate in the cytosol. adenylsuccinate lyase (EC 4.3.2.2), encoded by (WP_015570799.1 or A965_RS0121180) or (A965_RS0121180 or WP_015570799.1). Rhea 16856; KEGG R01083; MetaNetX MNXR95493.
- (S)-2-[5-Amino-1-(5-phospho-D-ribosyl)imidazole-4-carboxamido]succinate <-> 5-Amino-1-(5-Phospho-D-ribosyl)imidazole-4-carboxamide + Fumarate in the cytosol. adenylosuccinate lyase (EC 4.3.2.2), encoded by (WP_015570799.1 or A965_RS0121180) or (A965_RS0121180 or WP_015570799.1). MetaNetX MNXR95494.
- 10-Formyltetrahydrofolate + 5-Amino-1-(5-Phospho-D-ribosyl)imidazole-4-carboxamide <-> 5-Formamido-1-(5-phospho-D-ribosyl)imidazole-4-carboxamide + 5,6,7,8-Tetrahydrofolate in the cytosol. Phosphoribosylaminoimidazolecarboxamide Formyltransferase (EC 2.1.2.3), encoded by 1203195.3.3070_12.peg. Rhea 22195; KEGG R04560; MetaNetX MNXR95639.
- H2O + IMP <-> 5-Formamido-1-(5-phospho-D-ribosyl)imidazole-4-carboxamide in the cytosol. IMP Cyclohydrolase (EC 2.1.2.3, 3.5.4.10), encoded by 1203195.3.3070_12.peg. Rhea 18448; KEGG R01127; MetaNetX MNXR100783.
- L-glutamine + H2O + 5-Phospho-alpha-D-ribose 1-diphosphate -> L-glutamate + Diphosphate + 5-Phospho-beta-D-ribosylamine in the cytosol. Glutamine Phosphoribosyldiphosphate Amidotransferase (EC 2.4.2.14), encoded by 1203195.3.1901.peg. Rhea 14908; KEGG R01072; MetaNetX MNXR100287.
- ATP + Glycine + 5-Phospho-beta-D-ribosylamine -> ADP + N1-(5-Phospho-D-ribosyl)glycinamide + H+ + phosphate in the cytosol. phosphoribosylglycinamide synthetase (EC 6.3.4.13), encoded by 1203195.3.3071.peg. MetaNetX MNXR69784.
- 10-Formyltetrahydrofolate + N1-(5-Phospho-D-ribosyl)glycinamide -> N2-Formyl-N1-(5-phospho-D-ribosyl)glycinamide + H+ + 5,6,7,8-Tetrahydrofolate in the cytosol. phosphoribosylglycinamide formyltransferase, irreversible (EC 2.1.2.2), encoded by 1203195.3.2008_3.peg or 1203195.3.3567_4.peg. MetaNetX MNXR2551.
- ATP + N2-Formyl-N1-(5-phospho-D-ribosyl)glycinamide + L-glutamine + H2O -> ADP + 2-(Formamido)-N1-(5-phospho-D-ribosyl)acetamidine + L-glutamate + H+ + phosphate in the cytosol. Phosphoribosylformylglycinamidine Synthase (EC 6.3.5.3), encoded by 1203195.3.2072_5_6.peg or 1203195.3.2072_5_6.peg. MetaNetX MNXR103165.
- ATP + 2-(Formamido)-N1-(5-phospho-D-ribosyl)acetamidine -> ADP + 5-amino-1-(5-phospho-D-ribosyl)imidazole + 2 H+ + phosphate in the cytosol. phosphoribosylaminoimidazole synthase (EC 6.3.3.1), encoded by 1203195.3.2007_8.peg. MetaNetX MNXR103157.
- 5-amino-1-(5-phospho-D-ribosyl)imidazole + ATP + Bicarbonate -> 5-amino-1-(5-phospho-D-ribosyl)imidazole-4-carboxylate + ADP + H+ + phosphate in the cytosol. Phosphoribosylaminoimidazole carboxylase (EC 4.1.1.21), encoded by 1203195.3.1561_9.peg or 1203195.3.1562_22.peg. MetaNetX MNXR79878.
- 5-amino-1-(5-phospho-D-ribosyl)imidazole-4-carboxylate + L-aspartate + ATP -> (S)-2-[5-Amino-1-(5-phospho-D-ribosyl)imidazole-4-carboxamido]succinate + ADP + H+ + phosphate in the cytosol. phosphoribosylaminoimidazolesuccinocarboxamide synthase (EC 6.3.2.6), encoded by 1203195.3.1989_10.peg. MetaNetX MNXR103158.
- ATP + Formate + N1-(5-Phospho-D-ribosyl)glycinamide -> ADP + N2-Formyl-N1-(5-phospho-D-ribosyl)glycinamide + H+ + phosphate in the cytosol. GAR transformylase-T (EC 2.1.2.-), encoded by A965_RS0118450 or WP_017384345.1. MetaNetX MNXR2552.
- ATP + Inosine -> ADP + H+ + IMP in the cytosol. Insosine Kinase (EC 2.7.1.73), encoded by A965_RS0107985. Rhea 21143; KEGG R01131; MetaNetX MNXR100845.